One subsystem of AGORA2 Staphylococcus epidermidis NIH04003, a genome-scale metabolic model of Staphylococcus epidermidis NIH04003, version 2.01: 5 reactions and 9 genes.

1. acetolactate decarboxylase, EC 4.1.1.5
   (S)-2-Acetolactate + H+ => (R)-Acetoin + CO2  (cytosol)
   Genes: HMPREF1387_RS03795 or budA [WP_001830626.1]

2. acetoin dehydrogenase complex, EC 2.3.1.190
   (R)-Acetoin + CoA + NAD+ <=> Acetaldehyde + Acetyl-CoA + H+ + NADH  (cytosol)
   Genes: HMPREF1387_RS03015 and HMPREF1387_RS03020 and HMPREF1387_RS03010 and HMPREF1387_RS03005

3. R R butanediol dehydrogenase, EC 1.1.1.4
   R R 2 3 Butanediol + NAD+ <=> (R)-Acetoin + H+ + NADH  (cytosol)
   Genes: HMPREF1387_RS03330

4. acyl-CoA dehydrogenase (butanoyl-CoA), EC 1.3.8.1
   crotonoyl-CoA(4-) + H+ + NADH <=> Butanoyl-CoA + NAD+  (cytosol)
   Genes: HMPREF1387_RS05090

5. (S,S)-Butane-2,3-diol:NAD+ oxidoreductase, EC 1.1.1.76
   (S,S)-2,3-Butanediol + NAD+ <=> (S)-Acetoin + H+ + NADH  (cytosol)
   Genes: HMPREF1387_RS02755

Genes: HMPREF1387_RS03795, budA, HMPREF1387_RS05090, HMPREF1387_RS03015, HMPREF1387_RS03020, HMPREF1387_RS03010, HMPREF1387_RS03005, HMPREF1387_RS03330, HMPREF1387_RS02755

Subsystem: Butanoate metabolism